1419876.0 (lanl/friendlyNets): Transport
Organism: Blastomonas sp. CACIA14H2
83 reactions and 69 genes.
The model file names no subsystems; reactions are grouped by the subsystem or pathway that their identifiers have in BiGG, VMH, KEGG or MetaCyc, so a group may be only a fragment of its pathway.

- H+ [extracellular space] + Fumarate [extracellular space] ⇌ Fumarate [cytosol] + H+ [cytosol]. Transport of dicarboxylates, extracellular (EC 2.A.56.-.-), encoded by ESZ86978.1.
- H2 [cytosol] + Ubiquinone-8 [cytosol] + 2 H+ [cytosol] → Ubiquinol-8 [cytosol] + 2 H+ [extracellular space]. hydrogenase (ubiquinone-8: 2 protons) (periplasm) (EC 1.18.99.1), encoded by ESZ86793.1.
- Succinate [extracellular space] + H+ [extracellular space] ⇌ Succinate [cytosol] + H+ [cytosol]. Transport of succinate, extracellular (EC 2.A.56.-.-), encoded by ESZ86978.1.
- L-alanylglycine [extracellular space] + H2O [cytosol] + ATP [cytosol] → L-alanylglycine [cytosol] + ADP [cytosol] + Phosphate [cytosol] + H+ [cytosol]. oligopeptide-transporting ATPase (EC 3.6.3.23, 3.A.1.5.-), encoded by ESZ87405.1.
- ala-L-Thr-L [extracellular space] + H2O [cytosol] + ATP [cytosol] → ala-L-Thr-L [cytosol] + ADP [cytosol] + Phosphate [cytosol] + H+ [cytosol]. Dipeptide transport via ABC system (ala-thr) (EC 3.A.1.5.-), encoded by ESZ87405.1.
- PPi [cytosol] + H+ [cytosol] → PPi [extracellular space] + H+ [extracellular space]. phosphate ABC transporter permease protein, encoded by ESZ88833.1.
- ala-L-glu-L [extracellular space] + H2O [cytosol] + ATP [cytosol] → ala-L-glu-L [cytosol] + ADP [cytosol] + Phosphate [cytosol] + H+ [cytosol]. Dipeptide transport via ABC system (ala-glu) (EC 3.A.1.5.-), encoded by ESZ87405.1.
- Salicin [extracellular space] + Phosphoenolpyruvate [cytosol] ⇌ Salicin-6P [cytosol] + Pyruvate [cytosol]. salicin transport via PEP:Pyr PTS, encoded by ESZ86774.1.
- GLUM [extracellular space] + Phosphoenolpyruvate [cytosol] ⇌ D-Glucosamine phosphate [cytosol] + Pyruvate [cytosol]. D-glucosamine transport via PEP:Pyr PTS, encoded by ESZ86774.1.
- D-Fructose [extracellular space] + Phosphoenolpyruvate [cytosol] ⇌ D-fructose-1-phosphate [cytosol] + Pyruvate [cytosol]. D-fructose transport via PEP:Pyr PTS, encoded by ESZ86774.1.
- D-Mannitol [extracellular space] + Phosphoenolpyruvate [cytosol] ⇌ D-mannitol-1-phosphate [cytosol] + Pyruvate [cytosol]. mannitol transport via PEP:Pyr PTS, encoded by ESZ86774.1.
- Maltose [extracellular space] + Phosphoenolpyruvate [cytosol] ⇌ maltose-6-phosphate [cytosol] + Pyruvate [cytosol]. maltose transport via PEP:Pyr PTS, encoded by ESZ86774.1.
- Sucrose [extracellular space] + Phosphoenolpyruvate [cytosol] ⇌ 6-Phosphosucrose [cytosol] + Pyruvate [cytosol]. sucrose transport via PEP:Pyr PTS, encoded by ESZ86774.1.
- Dulcose [extracellular space] + Phosphoenolpyruvate [cytosol] ⇌ Galactitol 1-phosphate [cytosol] + Pyruvate [cytosol]. Galactitol transport via PEP:Pyr PTS, encoded by ESZ86774.1.
- N-Acetyl-D-glucosamine [extracellular space] + Phosphoenolpyruvate [cytosol] ⇌ N-Acetyl-D-glucosamine 6-phosphate [cytosol] + Pyruvate [cytosol]. N-Acetyl-D-glucosamine transport via PEP:Pyr PTS, encoded by ESZ86774.1.
- Ursin [extracellular space] + Phosphoenolpyruvate [cytosol] ⇌ Arbutin-6P [cytosol] + Pyruvate [cytosol]. arbutin transport via PEP:Pyr PTS, encoded by ESZ86774.1.
- Sorbitol [extracellular space] + Phosphoenolpyruvate [cytosol] ⇌ Pyruvate [cytosol] + Sorbitol 6-phosphate [cytosol]. D-sorbitol transport via PEP:Pyr PTS (periplasm), encoded by ESZ86774.1.
- D-Mannose [extracellular space] + Phosphoenolpyruvate [cytosol] ⇌ D-mannose-6-phosphate [cytosol] + Pyruvate [cytosol]. D-mannose transport via PEP:Pyr PTS, encoded by ESZ86774.1.
- D-Glucose [extracellular space] + Phosphoenolpyruvate [cytosol] ⇌ D-glucose-6-phosphate [cytosol] + Pyruvate [cytosol]. D-glucose transport via PEP:Pyr PTS, encoded by ESZ86774.1.
- TRHL [extracellular space] + Phosphoenolpyruvate [cytosol] ⇌ Pyruvate [cytosol] + Trehalose 6-phosphate [cytosol]. trehalose transport via PEP:Pyr PTS, encoded by ESZ86774.1.
- Cbl [extracellular space] + H2O [cytosol] + ATP [cytosol] → Cbl [cytosol] + ADP [cytosol] + Phosphate [cytosol] + H+ [cytosol]. Cob(1)alamin transport via ABC system (periplasm) (EC 3.6.3.33), encoded by ESZ87246.1 or ESZ89005.1 or ESZ88213.1 or ESZ88212.1 or ESZ89009.1 or ESZ88211.1.
- L-Glutamate [extracellular space] + Na+ [extracellular space] ⇌ Na+ [cytosol] + L-Glutamate [cytosol]. Na+/glutamate symport, encoded by ESZ88032.1.
- L-Glutamate [extracellular space] + H+ [extracellular space] ⇌ L-Glutamate [cytosol] + H+ [cytosol]. GLUt2, encoded by ESZ88032.1.
- NADH [cytosol] + NADP [cytosol] + 2 H+ [extracellular space] ⇌ NAD [cytosol] + NADPH [cytosol] + 2 H+ [cytosol]. NAD(P) transhydrogenase (periplasm) (EC 1.6.1.1), encoded by ESZ87422.1 or ESZ88914.1 or ESZ88915.1.
- Cys-Gly [extracellular space] + H2O [cytosol] + ATP [cytosol] → Cys-Gly [cytosol] + ADP [cytosol] + Phosphate [cytosol] + H+ [cytosol]. oligopeptide-transporting ATPase (EC 3.6.3.23, 3.A.1.5.-), encoded by ESZ87405.1.
- NH3 [extracellular space] ⇌ NH3 [cytosol]. Ammonia transport via diffusion, encoded by ESZ86025.1 or ESZ88010.1.
- Ni2+ [extracellular space] + H2O [cytosol] + ATP [cytosol] → Ni2+ [cytosol] + ADP [cytosol] + Phosphate [cytosol] + H+ [cytosol]. nickel transport via ABC system (EC 3.6.3.24, 7.2.2.i), encoded by ESZ85405.1.
- K+ [extracellular space] + H+ [extracellular space] ⇌ K+ [cytosol] + H+ [cytosol]. potassium irreversible transport via proton symporter (EC 2.A.37.-.-), encoded by ESZ86565.1.
- Gly-Met [extracellular space] + H2O [cytosol] + ATP [cytosol] → Gly-Met [cytosol] + ADP [cytosol] + Phosphate [cytosol] + H+ [cytosol]. oligopeptide-transporting ATPase (EC 3.6.3.23, 3.A.1.5.-), encoded by ESZ87405.1.
- Phosphate [extracellular space] + H2O [cytosol] + ATP [cytosol] → ADP [cytosol] + 2 Phosphate [cytosol] + H+ [cytosol]. phosphate-transporting ATPase (EC 3.6.3.27, 3.A.1.7.-, 7.3.2.1), encoded by ESZ86580.1 or ESZ89090.1 or ESZ86234.1 or ESZ86581.1 or ESZ86583.1 or ESZ86582.1.
- 0.5 O2 [cytosol] + 2.5 H+ [cytosol] + Ubiquinol-8 [cytosol] → H2O [cytosol] + 2.5 H+ [extracellular space] + Ubiquinone-8 [cytosol]. cytochrome oxidase bo3 (ubiquinol-8: 2.5 protons), encoded by ESZ86381.1 or (ESZ86792.1 and ESZ86793.1) or ESZ86379.1 or ESZ86998.1 or ESZ86382.1 or (ESZ87652.1 and ESZ87653.1) or ESZ86380.1.
- ala-L-asp-L [extracellular space] + H2O [cytosol] + ATP [cytosol] → ala-L-asp-L [cytosol] + ADP [cytosol] + Phosphate [cytosol] + H+ [cytosol]. oligopeptide-transporting ATPase (EC 3.6.3.23, 3.A.1.5.-), encoded by ESZ87405.1.
- Melibiose [extracellular space] + H+ [extracellular space] ⇌ Melibiose [cytosol] + H+ [cytosol]. melibiose transport in via symport, encoded by ESZ86680.1.
- Gly-Phe [extracellular space] + H2O [cytosol] + ATP [cytosol] → ADP [cytosol] + Phosphate [cytosol] + H+ [cytosol] + Gly-Phe [cytosol]. Gly-Phe ABC transporters (EC 3.A.1.5.-), encoded by ESZ87405.1.
- L-Aspartate [extracellular space] + H+ [extracellular space] ⇌ L-Aspartate [cytosol] + H+ [cytosol]. Aspartate-H+ symport, encoded by ESZ88032.1.
- Gly-Cys [extracellular space] + H2O [cytosol] + ATP [cytosol] → ADP [cytosol] + Phosphate [cytosol] + H+ [cytosol] + Gly-Cys [cytosol]. Gly-Cys ABC transporters (EC 3.A.1.5.-), encoded by ESZ87405.1.
- Glucuronate [extracellular space] + H+ [extracellular space] ⇌ Glucuronate [cytosol] + H+ [cytosol]. D-glucuronate transport via proton symport, reversible (EC 2.A.1.14.-), encoded by ESZ87723.1 or ESZ87731.1 or ESZ88816.1.
- NADH [cytosol] + 4.5 H+ [cytosol] + Ubiquinone-8 [cytosol] ⇌ NAD [cytosol] + 3.5 H+ [extracellular space] + Ubiquinol-8 [cytosol]. NADH dehydrogenase (ubiquinone-8 & 3.5 protons) (EC 1.6.5.3), encoded by ESZ87480.1 and ESZ87468.1 and ESZ87482.1 and ESZ87473.1 and ESZ87479.1 and ESZ87475.1 and ESZ87481.1 and ESZ87471.1 and ESZ87470.1 and ESZ87467.1 and ESZ87472.1 and ESZ87477.1 and ESZ87469.1 and ESZ87474.1.
- Gly-Gln [extracellular space] + H2O [cytosol] + ATP [cytosol] → ADP [cytosol] + Phosphate [cytosol] + H+ [cytosol] + Gly-Gln [cytosol]. oligopeptide-transporting ATPase (EC 3.6.3.23, 3.A.1.5.-), encoded by ESZ87405.1.
- D-Galacturonate [extracellular space] + H+ [extracellular space] ⇌ H+ [cytosol] + D-Galacturonate [cytosol]. D-galacturonate transport via proton symport, reversible (EC 2.A.1.14.-), encoded by ESZ87723.1 or ESZ87731.1 or ESZ88816.1.
- Heme [extracellular space] + H2O [cytosol] + ATP [cytosol] → ADP [cytosol] + Phosphate [cytosol] + Heme [cytosol] + H+ [cytosol]. Heme transport via ABC system, encoded by ESZ86558.1 or ESZ85434.1 or ESZ85435.1.
- Galactose [extracellular space] + H+ [extracellular space] ⇌ H+ [cytosol] + Galactose [cytosol]. D-galactose transport in via proton symport, encoded by ESZ86064.1.
- H2O [cytosol] + ATP [cytosol] + K+ [extracellular space] → ADP [cytosol] + Phosphate [cytosol] + H+ [cytosol] + K+ [cytosol]. K(+)-importing ATPase (EC 3.6.3.10, 3.6.3.12, 7.2.2.d), encoded by ESZ87621.1 or ESZ87623.1 or ESZ87622.1.
- Fe2+ [cytosol] ⇌ Fe2+ [extracellular space]. iron (II) transport via diffusion (extracellular to periplasm), encoded by ESZ87047.1.
- Phosphate [cytosol] + H+ [cytosol] → Phosphate [extracellular space] + H+ [extracellular space]. Inorganic phosphate transporter (EC 2.A.20.-.-), encoded by ESZ88833.1.
- Zn2+ [cytosol] + H+ [extracellular space] + K+ [extracellular space] ⇌ Zn2+ [extracellular space] + H+ [cytosol] + K+ [cytosol]. ZN2t4, encoded by ESZ87748.1.
- Gly-Tyr [extracellular space] + H2O [cytosol] + ATP [cytosol] → ADP [cytosol] + Phosphate [cytosol] + H+ [cytosol] + Gly-Tyr [cytosol]. Gly-Try ABC transporters (EC 3.A.1.5.-), encoded by ESZ87405.1.
- H+ [cytosol] + Na+ [extracellular space] ⇌ H+ [extracellular space] + Na+ [cytosol]. Proton sodium antiport, encoded by ESZ85946.1.
- Mn2+ [extracellular space] + H+ [extracellular space] → Mn2+ [cytosol] + H+ [cytosol]. manganese transport in via proton symport (EC 2.A.55.-.-), encoded by ESZ86553.1.
- Co2+ [cytosol] ⇌ Co2+ [extracellular space]. cobalt (Co+2) transport via diffusion (extracellular to periplasm), encoded by ESZ88571.1.
- Ala-Leu [extracellular space] + H2O [cytosol] + ATP [cytosol] → ADP [cytosol] + Phosphate [cytosol] + H+ [cytosol] + Ala-Leu [cytosol]. oligopeptide-transporting ATPase (EC 3.6.3.23, 3.A.1.5.-), encoded by ESZ87405.1.
- Cd2+ [cytosol] + H+ [extracellular space] + K+ [extracellular space] ⇌ Cd2+ [extracellular space] + H+ [cytosol] + K+ [cytosol]. cadminum transport out via antiport, encoded by ESZ87748.1.
- D-Malate [extracellular space] + H+ [extracellular space] ⇌ D-Malate [cytosol] + H+ [cytosol]. D-malate transport in via proton symport, encoded by ESZ86978.1.
- gly-asp-L [extracellular space] + H2O [cytosol] + ATP [cytosol] → ADP [cytosol] + Phosphate [cytosol] + H+ [cytosol] + gly-asp-L [cytosol]. oligopeptide-transporting ATPase (EC 3.6.3.23), encoded by ESZ87405.1.
- 0.5 O2 [cytosol] + 2 H+ [cytosol] + Menaquinol 8 [cytosol] → H2O [cytosol] + 2 H+ [extracellular space] + Menaquinone 8 [cytosol]. cytochrome oxidase bd (menaquinol-8: 2 protons) (periplasm), encoded by ESZ86381.1 or ESZ86793.1 or ESZ87653.1 or ESZ86382.1 or ESZ86380.1 or ESZ87652.1 or ESZ86792.1 or ESZ86998.1 or ESZ86379.1.
- gly-pro-L [extracellular space] + H2O [cytosol] + ATP [cytosol] → ADP [cytosol] + Phosphate [cytosol] + H+ [cytosol] + gly-pro-L [cytosol]. Dipeptide transport via ABC system (gly-pro-L) (EC 3.A.1.5.-), encoded by ESZ87405.1.
- 0.5 O2 [cytosol] + 6 H+ [cytosol] + 2 Cytochrome c2+ [cytosol] → H2O [cytosol] + 4 H+ [extracellular space] + 2 Cytochrome c3+ [cytosol]. cytochrome-c oxidase (H+/e- = 2) (EC 1.9.3.1), encoded by ESZ87986.1 and ESZ87987.1 and ESZ87982.1.
- Gly-Leu [extracellular space] + H2O [cytosol] + ATP [cytosol] → ADP [cytosol] + Phosphate [cytosol] + H+ [cytosol] + Gly-Leu [cytosol]. Gly-Leu ABC transporters (EC 3.A.1.5.-), encoded by ESZ87405.1.
- Vitamin B12 [extracellular space] + H2O [cytosol] + ATP [cytosol] → Vitamin B12 [cytosol] + ADP [cytosol] + Phosphate [cytosol] + H+ [cytosol]. Vitamin ABC transport, encoded by ESZ89009.1 or ESZ88211.1 or ESZ88212.1.
- gly-glu-L [extracellular space] + H2O [cytosol] + ATP [cytosol] → ADP [cytosol] + Phosphate [cytosol] + H+ [cytosol] + gly-glu-L [cytosol]. Dipeptide transport via ABC system (gly-glu), encoded by ESZ87405.1.
- Ala-Gln [extracellular space] + H2O [cytosol] + ATP [cytosol] → ADP [cytosol] + Phosphate [cytosol] + H+ [cytosol] + Ala-Gln [cytosol]. oligopeptide-transporting ATPase (EC 3.6.3.23, 3.A.1.5.-), encoded by ESZ87405.1.
- met-L-ala-L [extracellular space] + H2O [cytosol] + ATP [cytosol] → ADP [cytosol] + Phosphate [cytosol] + H+ [cytosol] + met-L-ala-L [cytosol]. Dipeptide transport via ABC system (met-ala) (EC 3.A.1.5.-), encoded by ESZ87405.1.
- gly-asn-L [extracellular space] + H2O [cytosol] + ATP [cytosol] → gly-asn-L [cytosol] + ADP [cytosol] + Phosphate [cytosol] + H+ [cytosol]. Dipeptide transport via ABC system (gly-asn) (EC 3.A.1.5.-), encoded by ESZ87405.1.
- K+ [extracellular space] ⇌ K+ [cytosol]. Potassium uptake (EC 1.A.1.-.-), encoded by ESZ85564.1 or ESZ86891.1.
- Ala-His [extracellular space] + H2O [cytosol] + ATP [cytosol] → ADP [cytosol] + Phosphate [cytosol] + H+ [cytosol] + Ala-His [cytosol]. oligopeptide-transporting ATPase (EC 3.6.3.23, 3.A.1.5.-), encoded by ESZ87405.1.
- Calomide [extracellular space] + H2O [cytosol] + ATP [cytosol] → ADP [cytosol] + Phosphate [cytosol] + H+ [cytosol] + Calomide [cytosol]. Adenosylcobalamin transport via ABC system (periplasm) (EC 3.6.3.33), encoded by ESZ88212.1 or ESZ89009.1 or ESZ88211.1.
- H2O [cytosol] → H2O [extracellular space]. H2Ot5, no gene assigned.
- fe3 [extracellular space] + H2O [cytosol] + ATP [cytosol] → ADP [cytosol] + Phosphate [cytosol] + H+ [cytosol] + fe3 [cytosol]. ATP phosphohydrolase (ferric-ion-transporting) (EC 3.6.3.30, 7.2.2.e), no gene assigned.
- O2 [extracellular space] ⇌ O2 [cytosol]. O2 transport via diffusion, no gene assigned.
- CO2 [extracellular space] ⇌ CO2 [cytosol]. CO2 transporter via diffusion, no gene assigned.
- H+ [extracellular space] + Glycogen [extracellular space] → Glycogen [cytosol] + H+ [cytosol]. Glycogen transport via proton symport, no gene assigned.
- Ca2+ [extracellular space] + H+ [cytosol] → Ca2+ [cytosol] + H+ [extracellular space]. calcium transport in/out via proton antiporter (EC 2.A.19.-.-), no gene assigned.
- H+ [extracellular space] + Thiamine phosphate [extracellular space] → H+ [cytosol] + Thiamine phosphate [cytosol]. Trimetaphosphate transport in via proton symport, no gene assigned.
- PAN [extracellular space] + Na+ [extracellular space] → PAN [cytosol] + Na+ [cytosol]. Pantothenate sodium symporter (periplasm), no gene assigned.
- H2O [cytosol] + ATP [cytosol] + BIOT [extracellular space] → ADP [cytosol] + Phosphate [cytosol] + H+ [cytosol] + BIOT [cytosol]. Biotin ABC transporter, no gene assigned.
- 1,2-Diacyl-sn-glycerol dioctadecanoyl [extracellular space] → 1,2-Diacyl-sn-glycerol dioctadecanoyl [cytosol]. 1,2 diacylglycerol transport via flipping (periplasm to cytoplasm, n-C18:0), no gene assigned.
- H+ [cytosol] + 2 Cl- [extracellular space] → H+ [extracellular space] + 2 Cl- [cytosol]. Chloride/proton antiport, no gene assigned.
- H+ [cytosol] + fe3 [extracellular space] → H+ [extracellular space] + fe3 [cytosol]. TRANS-RXNBWI-115525, no gene assigned.
- Cu2+ [extracellular space] + H2O [cytosol] + ATP [cytosol] → Cu2+ [cytosol] + ADP [cytosol] + Phosphate [cytosol] + H+ [cytosol]. Copper transport via ABC system, encoded by ESZ86726.1.
- H2O [cytosol] + ATP [cytosol] + Cu2+ [cytosol] → ADP [cytosol] + Phosphate [cytosol] + Cu2+ [extracellular space] + H+ [cytosol]. Copper-transporting ATPase (EC 3.6.3.-, 3.6.3.4, 3.A.3.-.-), encoded by ESZ86726.1.
- Mg [cytosol] ⇌ Mg [extracellular space]. magnesium transport in/out via permease (no H+) (EC 1.A.35.-.-), encoded by ESZ88571.1.
- H2O [cytosol] + ATP [cytosol] + Mg [extracellular space] → ADP [cytosol] + Phosphate [cytosol] + H+ [cytosol] + Mg [cytosol]. Mg2+-importing ATPase (EC 3.6.3.2, 7.2.2.m), no gene assigned.
- 2 H+ [cytosol] + Mg [extracellular space] → 2 H+ [extracellular space] + Mg [cytosol]. magnesium (Mg+2) transport in/out via proton antiport (periplasm), no gene assigned.